Pyrimidine metabolism - Mycobacterium avium subsp. paratuberculosis E93
KEGG pathway mavu00240
Organism: Mycobacterium avium subsp. paratuberculosis E93 (Prokaryotes > Bacteria > Actinomycetota > Mycobacterium)
Genes are placed on KEGG's reference pathway by orthology. The organism may not use every step.
Class: Metabolism > Nucleotide metabolism

[Pyrimidine deoxyribonucleotide biosynthesis, UDP => dTTP (module M00938, complete in this genome)]
Step 1: UDP => dUDP. dUDP + Thioredoxin disulfide + H2O <=> Thioredoxin + UDP (R02018, EC 1.17.4.1). Catalysed by ribonucleoside-diphosphate reductase alpha chain: RE97_03405; ribonucleoside-diphosphate reductase beta chain: RE97_03430, RE97_00480.
Step 2: dUDP <=> dUTP. ATP + dUDP <=> ADP + dUTP (R02331, EC 2.7.4.6). Catalysed by nucleoside-diphosphate kinase: RE97_07750.
Step 3: dUTP => dUMP. dUTP + H2O <=> dUMP + Diphosphate (R02100, EC 3.6.1.23). Catalysed by dUTP diphosphatase: RE97_04905.
Step 4: dUMP => dTMP. dUMP + 5,10-Methylenetetrahydrofolate <=> Dihydrofolate + dTMP (R02101, EC 2.1.1.45). Catalysed by thymidylate synthase: RE97_04615. Alternatively: 5,10-Methylenetetrahydrofolate + dUMP + NADPH + H+ <=> Tetrahydrofolate + dTMP + NADP+ (R06613, EC 2.1.1.148). Catalysed by thymidylate synthase (FAD): thyX (RE97_04635).
Step 5: dTMP => dTDP. ATP + dTMP <=> ADP + dTDP (R02094, EC 2.7.4.9). Catalysed by dTMP kinase: RE97_02030.
Step 6: dTDP <=> dTTP. ATP + dTDP <=> ADP + dTTP (R02093, EC 2.7.4.6). Catalysed by nucleoside-diphosphate kinase: RE97_07750.

[Pyrimidine ribonucleotide biosynthesis, UMP => UDP/UTP,CDP/CTP (module M00052, complete in this genome)]
Step 1: UMP <=> UDP. ATP + UMP <=> ADP + UDP (R00158, EC 2.7.4.22). Catalysed by uridylate kinase: pyrH (RE97_04220).
Step 2: UDP <=> UTP. ATP + UDP <=> ADP + UTP (R00156, EC 2.7.4.6). Catalysed by nucleoside-diphosphate kinase: RE97_07750.
Step 3: UTP => CTP. ATP + UTP + Ammonia <=> ADP + Orthophosphate + CTP (R00571, EC 6.3.4.2). Catalysed by CTP synthase: RE97_12145. Alternatively: ATP + UTP + L-Glutamine + H2O <=> ADP + Orthophosphate + CTP + L-Glutamate (R00573, EC 6.3.4.2). Catalysed by CTP synthase: RE97_12145.
Step 4: CTP <=> CDP. ATP + CDP <=> ADP + CTP (R00570, EC 2.7.4.6). Catalysed by nucleoside-diphosphate kinase: RE97_07750.

[Deoxyribonucleotide biosynthesis, ADP/GDP/CDP/UDP => dATP/dGTP/dCTP/dUTP (module M00053, complete in this genome)]
Step 1: ADP => dADP. dADP + Thioredoxin disulfide + H2O <=> Thioredoxin + ADP (R02017, EC 1.17.4.1). Catalysed by ribonucleoside-diphosphate reductase alpha chain: RE97_03405; ribonucleoside-diphosphate reductase beta chain: RE97_03430, RE97_00480.
Step 2: dADP => dATP. ATP + dADP <=> ADP + dATP (R01137, EC 2.7.4.6). Catalysed by nucleoside-diphosphate kinase: RE97_07750.
Step 3: New starting compound: GDP => dGDP. dGDP + Thioredoxin disulfide + H2O <=> GDP + Thioredoxin (R02019, EC 1.17.4.1). Catalysed by ribonucleoside-diphosphate reductase alpha chain: RE97_03405; ribonucleoside-diphosphate reductase beta chain: RE97_03430, RE97_00480.
Step 4: dGDP => dGTP. ATP + dGDP <=> ADP + dGTP (R01857, EC 2.7.4.6). Catalysed by nucleoside-diphosphate kinase: RE97_07750.
Step 5: New starting compound: CDP => dCDP. dCDP + Thioredoxin disulfide + H2O <=> Thioredoxin + CDP (R02024, EC 1.17.4.1). Catalysed by ribonucleoside-diphosphate reductase alpha chain: RE97_03405; ribonucleoside-diphosphate reductase beta chain: RE97_03430, RE97_00480.
Step 6: dCDP <=> dCTP. ATP + dCDP <=> ADP + dCTP (R02326, EC 2.7.4.6). Catalysed by nucleoside-diphosphate kinase: RE97_07750.
Step 7: New starting compound: UDP => dUDP. Reaction R02018 (RE97_03405, RE97_03430, RE97_00480), as in step 1 of module M00938.
Step 8: dUDP <=> dUTP. Reaction R02331 (RE97_07750), as in step 2 of module M00938.

[Further reactions]
L-Glutamine => Carbamoyl phosphate. 2 ATP + L-Glutamine + HCO3- + H2O <=> 2 ADP + Orthophosphate + L-Glutamate + Carbamoyl phosphate (R00575, EC 6.3.5.5). Catalysed by carbamoyl-phosphate synthase large subunit: carB (RE97_13585); carbamoyl-phosphate synthase small subunit: RE97_13590.
Carbamoyl phosphate => N-Carbamoyl-L-aspartate. Carbamoyl phosphate + L-Aspartate <=> Orthophosphate + N-Carbamoyl-L-aspartate (R01397, EC 2.1.3.2). Catalysed by aspartate carbamoyltransferase catalytic subunit: RE97_13605.
N-Carbamoyl-L-aspartate <=> (S)-Dihydroorotate. (S)-Dihydroorotate + H2O <=> N-Carbamoyl-L-aspartate (R01993, EC 3.5.2.3). Catalysed by dihydroorotase: pyrC (RE97_13600).
(S)-Dihydroorotate <=> Orotate. (S)-Dihydroorotate + Quinone <=> Orotate + Hydroquinone (R01868, EC 1.3.5.2). Catalysed by dihydroorotate dehydrogenase: RE97_09720.
Orotate + 5-Phospho-alpha-D-ribose 1-diphosphate <=> Orotidine 5'-phosphate. Orotidine 5'-phosphate + Diphosphate <=> Orotate + 5-Phospho-alpha-D-ribose 1-diphosphate (R01870, EC 2.4.2.10). Catalysed by orotate phosphoribosyltransferase: RE97_19780.
Uracil => UMP. UMP + Diphosphate <=> Uracil + 5-Phospho-alpha-D-ribose 1-diphosphate (R00966, EC 2.4.2.9). Catalysed by pyrimidine operon attenuation protein / uracil phosphoribosyltransferase: RE97_13610.
dUMP => dUDP. ATP + dUMP <=> ADP + dUDP (R02098, EC 2.7.4.9). Catalysed by dTMP kinase: RE97_02030.
Deoxyuridine <=> Uracil. Deoxyuridine + Orthophosphate <=> Uracil + 2-Deoxy-D-ribose 1-phosphate (R02484, EC 2.4.2.4). Catalysed by thymidine phosphorylase: RE97_01630.
Thymidine <=> Thymine + 2-Deoxy-D-ribose 1-phosphate. Thymidine + Orthophosphate <=> Thymine + 2-Deoxy-D-ribose 1-phosphate (R01570, EC 2.4.2.4). Catalysed by thymidine phosphorylase: RE97_01630.
dTTP => dTMP. dTTP + H2O <=> dTMP + Diphosphate (R11323, EC 3.6.1.9, 3.6.1.-). Catalysed by nucleoside triphosphate diphosphatase: RE97_14270; nucleoside triphosphate pyrophosphatase: RE97_01825.
UTP => UMP. UTP + H2O <=> UMP + Diphosphate (R00662, EC 3.6.1.9, 3.6.1.-). Catalysed by nucleoside triphosphate diphosphatase: RE97_14270; nucleoside triphosphate pyrophosphatase: RE97_01825.
CTP => CMP. CTP + H2O <=> CMP + Diphosphate (R00515, EC 3.6.1.9, 3.6.1.-). Catalysed by nucleoside triphosphate diphosphatase: RE97_14270; nucleoside triphosphate pyrophosphatase: RE97_01825.
CMP <=> CDP. ATP + CMP <=> ADP + CDP (R00512, EC 2.7.4.25). Catalysed by CMP/dCMP kinase: RE97_12105.
dCMP <=> dCDP. ATP + dCMP <=> ADP + dCDP (R01665, EC 2.7.4.25). Catalysed by CMP/dCMP kinase: RE97_12105.
2'-Deoxy-5-hydroxymethylcytidine-5'-diphosphate => 2'-Deoxy-5-hydroxymethylcytidine-5'-triphosphate. 2'-Deoxy-5-hydroxymethylcytidine-5'-diphosphate + ATP <=> 2'-Deoxy-5-hydroxymethylcytidine-5'-triphosphate + ADP (R00139, EC 2.7.4.6). Catalysed by nucleoside-diphosphate kinase: RE97_07750.
Deoxycytidine => Deoxyuridine. Deoxycytidine + H2O <=> Deoxyuridine + Ammonia (R02485, EC 3.5.4.5). Catalysed by cytidine deaminase: RE97_01625.
dCTP => dUTP. dCTP + H2O <=> dUTP + Ammonia (R02325, EC 3.5.4.13). Catalysed by dCTP deaminase: RE97_19590.
Cytidine => Uridine. Cytidine + H2O <=> Uridine + Ammonia (R01878, EC 3.5.4.5). Catalysed by cytidine deaminase: RE97_01625.

[Modules complete in this genome]
Pyrimidine ribonucleotide biosynthesis, UMP => UDP/UTP,CDP/CTP (M00052)
Deoxyribonucleotide biosynthesis, ADP/GDP/CDP/UDP => dATP/dGTP/dCTP/dUTP (M00053)
Pyrimidine deoxyribonucleotide biosynthesis, UDP => dTTP (M00938)
